A KEGG organism pathway
Organism: Corynebacterium glutamicum K051 (Prokaryotes > Bacteria > Actinomycetota > Corynebacterium)
Projected from a reference pathway through KEGG orthologs, so not all of it need apply to this organism.

[Reaction sequence 1]
1) D-Fructose 6-phosphate <=> D-Mannose 6-phosphate. D-Mannose 6-phosphate <=> D-Fructose 6-phosphate (R00772, EC 5.3.1.8). Catalysed by mannose-6-phosphate isomerase: ManA (WA5_0716).
2) D-Mannose 6-phosphate <=> D-Mannose 1-phosphate (R01818, EC 5.4.2.8). Catalysed by phosphomannomutase: PmmB (WA5_0656), PmmA (WA5_0714).
3) D-Mannose 1-phosphate => GDP-mannose. GTP + D-Mannose 1-phosphate <=> Diphosphate + GDP-mannose (R00885, EC 2.7.7.13). Catalysed by mannose-1-phosphate guanylyltransferase: RmlA2 (WA5_0710).

[Further reactions]
  D-Fructose 6-phosphate => D-Fructose 1,6-bisphosphate. ATP + D-Fructose 6-phosphate <=> ADP + D-Fructose 1,6-bisphosphate (R00756, EC 2.7.1.11). Catalysed by ATP-dependent phosphofructokinase / diphosphate-dependent phosphofructokinase: PfkA (WA5_1202).
  D-Fructose 1,6-bisphosphate => D-Fructose 6-phosphate. D-Fructose 1,6-bisphosphate + H2O <=> D-Fructose 6-phosphate + Orthophosphate (R00762, EC 3.1.3.11). Catalysed by fructose-1,6-bisphosphatase II: Fbp (WA5_0976).
  D-Fructose 6-phosphate <=> D-Fructose 1,6-bisphosphate. Diphosphate + D-Fructose 6-phosphate <=> Orthophosphate + D-Fructose 1,6-bisphosphate (R00764, EC 2.7.1.90). Catalysed by ATP-dependent phosphofructokinase / diphosphate-dependent phosphofructokinase: PfkA.
  D-Fructose 1,6-bisphosphate <=> D-Glyceraldehyde 3-phosphate. D-Fructose 1,6-bisphosphate <=> Glycerone phosphate + D-Glyceraldehyde 3-phosphate (R01068, EC 4.1.2.13). Catalysed by fructose-bisphosphate aldolase, class II: Fda (WA5_2673).
  D-Glyceraldehyde 3-phosphate <=> Glycerone phosphate (R01015, EC 5.3.1.1). Catalysed by triosephosphate isomerase (TIM): Tpi (WA5_1524).
  D-Fructose 1-phosphate <=> Glycerone phosphate + D-Glyceraldehyde (R02568, EC 4.1.2.13). Catalysed by fructose-bisphosphate aldolase, class II: Fda.
  D-Fructose 1-phosphate => D-Fructose 1,6-bisphosphate. ATP + D-Fructose 1-phosphate <=> ADP + D-Fructose 1,6-bisphosphate (R13203, EC 2.7.1.56). Catalysed by 1-phosphofructokinase: WA5_1857, PfkB (WA5_1860).
  D-Fructose => D-Fructose 1-phosphate. Protein N(pi)-phospho-L-histidine + D-Fructose <=> Protein histidine + D-Fructose 1-phosphate (R03232, EC 2.7.1.202). Catalysed by fructose PTS system EIIBC or EIIC component: PtsF (WA5_1861).
  D-Allose 6-phosphate <=> D-Allulose 6-phosphate (R09030, EC 5.3.1.6). Catalysed by ribose 5-phosphate isomerase B: Rpi (WA5_2337).
  Mannitol <=> D-Fructose. Mannitol + NAD+ <=> D-Fructose + NADH + H+ (R00868, EC 1.1.1.67). Catalysed by mannitol 2-dehydrogenase: MtlD (WA5_0108).

The pathway described above: Fructose and mannose metabolism - Corynebacterium glutamicum K051
KEGG pathway cgu00051
Class: Metabolism > Carbohydrate metabolism

[Modules complete in this genome]
  GDP-Man biosynthesis, Fru-6P => GDP-Man (M01000)
